Pentose phosphate pathway - Mesorhizobium sp. AR10
KEGG pathway mesu00030
Organism: Mesorhizobium sp. AR10 (Prokaryotes > Bacteria > Alphaproteobacteria > Mesorhizobium)
Genes are placed on KEGG's reference pathway by orthology. The organism may not use every step.
Only part of this genome's gene assignments is listed here.
Class: Metabolism > Carbohydrate metabolism

Pentose phosphate pathway, non-oxidative phase, fructose-6P => ribose-5P (module M00007, complete in this genome)
(1) D-Fructose 6-phosphate + D-Glyceraldehyde 3-phosphate <=> D-Erythrose 4-phosphate + D-Xylulose 5-phosphate (R01067, EC 2.2.1.1). Catalysed by transketolase: tkt (LHFGNBLO_001572).
(2) D-Erythrose 4-phosphate + D-Fructose 6-phosphate <=> Sedoheptulose 7-phosphate + D-Glyceraldehyde 3-phosphate. Sedoheptulose 7-phosphate + D-Glyceraldehyde 3-phosphate <=> D-Erythrose 4-phosphate + D-Fructose 6-phosphate (R08575, EC 2.2.1.2). Catalysed by transaldolase: fsa (LHFGNBLO_001309).
(3) Sedoheptulose 7-phosphate + D-Glyceraldehyde 3-phosphate <=> D-Ribose 5-phosphate + D-Xylulose 5-phosphate (R01641, EC 2.2.1.1). Catalysed by transketolase: tkt.
(4) D-Xylulose 5-phosphate <=> D-Ribulose 5-phosphate. Reaction R01529.
(5) D-Ribulose 5-phosphate <=> D-Ribose 5-phosphate. D-Ribose 5-phosphate <=> D-Ribulose 5-phosphate (R01056, EC 5.3.1.6). Catalysed by ribose 5-phosphate isomerase A: rpiA (LHFGNBLO_003976).

Entner-Doudoroff pathway, glucose-6P => glyceraldehyde-3P + pyruvate (module M00008, complete in this genome)
(1) beta-D-Glucose 6-phosphate => D-Glucono-1,5-lactone 6-phosphate. Reaction R02736.
(2) D-Glucono-1,5-lactone 6-phosphate => 6-Phospho-D-gluconate. D-Glucono-1,5-lactone 6-phosphate + H2O <=> 6-Phospho-D-gluconate (R02035, EC 3.1.1.31). Catalysed by 6-phosphogluconolactonase: pgl (LHFGNBLO_005908).
(3) 6-Phospho-D-gluconate => 2-Dehydro-3-deoxy-6-phospho-D-gluconate. 6-Phospho-D-gluconate <=> 2-Dehydro-3-deoxy-6-phospho-D-gluconate + H2O (R02036, EC 4.2.1.12). Catalysed by phosphogluconate dehydratase: edd (LHFGNBLO_005909).
(4) 2-Dehydro-3-deoxy-6-phospho-D-gluconate <=> D-Glyceraldehyde 3-phosphate + Pyruvate (R05605, EC 4.1.2.14). Catalysed by 2-dehydro-3-deoxyphosphogluconate aldolase / (4S)-4-hydroxy-2-oxoglutarate aldolase: LHFGNBLO_002252.

Pentose phosphate pathway (Pentose phosphate cycle) (module M00004, partly present)
(1) beta-D-Glucose 6-phosphate => D-Glucono-1,5-lactone 6-phosphate. Reaction R02736 or R10907.
(2) D-Glucono-1,5-lactone 6-phosphate => 6-Phospho-D-gluconate. Reaction R02035 (pgl), as in step 2 of module M00008.
(3) 6-Phospho-D-gluconate => D-Ribulose 5-phosphate. Reaction R01528 or R10221.
(4) D-Ribulose 5-phosphate <=> D-Xylulose 5-phosphate. Reaction R01529.
(5) From the product of step 3: D-Ribulose 5-phosphate <=> D-Ribose 5-phosphate. Reaction R01056 (rpiA), as in step 5 of module M00007.
(6) D-Ribose 5-phosphate + D-Xylulose 5-phosphate <=> Sedoheptulose 7-phosphate + D-Glyceraldehyde 3-phosphate. Reaction R01641 (tkt), as in step 3 of module M00007.
(7) Sedoheptulose 7-phosphate + D-Glyceraldehyde 3-phosphate <=> D-Erythrose 4-phosphate + D-Fructose 6-phosphate. Reaction R08575 (fsa), as in step 2 of module M00007.
(8) D-Erythrose 4-phosphate + D-Xylulose 5-phosphate <=> D-Fructose 6-phosphate + D-Glyceraldehyde 3-phosphate. Reaction R01067 (tkt), as in step 1 of module M00007.
(9) D-Fructose 6-phosphate <=> alpha-D-Glucose 6-phosphate. alpha-D-Glucose 6-phosphate <=> D-Fructose 6-phosphate (R13199, EC 5.3.1.9). Catalysed by glucose-6-phosphate isomerase: pgi (LHFGNBLO_000387).
(10) alpha-D-Glucose 6-phosphate <=> beta-D-Glucose 6-phosphate (R02739, EC 5.3.1.9). Catalysed by glucose-6-phosphate isomerase: pgi.

Further reactions
  D-Fructose 1,6-bisphosphate <=> D-Glyceraldehyde 3-phosphate. D-Fructose 1,6-bisphosphate <=> Glycerone phosphate + D-Glyceraldehyde 3-phosphate (R01068, EC 4.1.2.13). Catalysed by fructose-bisphosphate aldolase, class I: LHFGNBLO_001568; fructose-bisphosphate aldolase, class II: fba (LHFGNBLO_005576).
  D-Ribose 5-phosphate <=> 5-Phospho-alpha-D-ribose 1-diphosphate. ATP + D-Ribose 5-phosphate <=> AMP + 5-Phospho-alpha-D-ribose 1-diphosphate (R01049, EC 2.7.6.1). Catalysed by ribose-phosphate pyrophosphokinase: LHFGNBLO_002504.
  D-Fructose 1,6-bisphosphate => D-Fructose 6-phosphate. D-Fructose 1,6-bisphosphate + H2O <=> D-Fructose 6-phosphate + Orthophosphate (R00762, EC 3.1.3.11). Catalysed by fructose-1,6-bisphosphatase II / sedoheptulose-1,7-bisphosphatase: glpX (LHFGNBLO_003610).
  alpha-D-Glucose 6-phosphate <=> beta-D-Fructose 6-phosphate (R02740, EC 5.3.1.9). Catalysed by glucose-6-phosphate isomerase: pgi.
  D-Gluconic acid => 6-Phospho-D-gluconate. ATP + D-Gluconic acid <=> ADP + 6-Phospho-D-gluconate (R01737, EC 2.7.1.12). Catalysed by gluconokinase: LHFGNBLO_003044.
  D-Glucono-1,5-lactone => D-Gluconic acid. D-Glucono-1,5-lactone + H2O <=> D-Gluconic acid (R01519, EC 3.1.1.17). Catalysed by gluconolactonase: LHFGNBLO_001127, LHFGNBLO_002943.
  D-Ribose <=> D-Ribose 5-phosphate. ATP + D-Ribose <=> ADP + D-Ribose 5-phosphate (R01051, EC 2.7.1.15). Catalysed by ribokinase: LHFGNBLO_004861.
  alpha-D-Ribose 1-phosphate <=> D-Ribose 5-phosphate (R01057, EC 5.4.2.2). Catalysed by phosphomannomutase / phosphoglucomutase: LHFGNBLO_005321.
  beta-D-Glucose <=> D-Glucono-1,5-lactone. beta-D-Glucose + NAD+ <=> D-Glucono-1,5-lactone + NADH + H+ (R01520, EC 1.1.1.47). Catalysed by glucose 1-dehydrogenase: LHFGNBLO_002752.
  beta-D-Glucose <=> D-Glucono-1,5-lactone. beta-D-Glucose + NADP+ <=> D-Glucono-1,5-lactone + NADPH + H+ (R01521, EC 1.1.1.47). Catalysed by glucose 1-dehydrogenase: LHFGNBLO_002752.
  2-Deoxy-D-ribose 5-phosphate <=> D-Glyceraldehyde 3-phosphate. 2-Deoxy-D-ribose 5-phosphate <=> D-Glyceraldehyde 3-phosphate + Acetaldehyde (R01066, EC 4.1.2.4). Catalysed by deoxyribose-phosphate aldolase: deoC (LHFGNBLO_000651).
  Deoxyribose <=> 2-Deoxy-D-ribose 5-phosphate. 2-Deoxy-D-ribose 5-phosphate + ADP <=> Deoxyribose + ATP (R02750, EC 2.7.1.15). Catalysed by ribokinase: LHFGNBLO_004861.
  D-Ribose 1,5-bisphosphate => 5-Phospho-alpha-D-ribose 1-diphosphate. D-Ribose 1,5-bisphosphate + ATP <=> 5-Phospho-alpha-D-ribose 1-diphosphate + ADP (R06836, EC 2.7.4.23). Catalysed by ribose 1,5-bisphosphokinase: phnN (LHFGNBLO_000765).

Modules complete in this genome
  PRPP biosynthesis, ribose-5P => PRPP (M00005)
  Pentose phosphate pathway, non-oxidative phase, fructose-6P => ribose-5P (M00007)
  Entner-Doudoroff pathway, glucose-6P => glyceraldehyde-3P + pyruvate (M00008)
